EMBL GEMs Hungatella hathewayi WAL 18680: Glycolysis / Gluconeogenesis
Organism: Hungatella hathewayi WAL 18680
19 reactions and 40 genes.
The model file names no subsystems; reactions are grouped by the subsystem or pathway that their identifiers have in BiGG, VMH, KEGG or MetaCyc, so a group may be only a fragment of its pathway.

1. Enolase (ENO), EC 4.2.1.11
   D-Glycerate 2-phosphate <-> H2O + Phosphoenolpyruvate  (cytosol)
   Genes: WP_006780653.1 or WP_006781138.1

2. Pyruvate kinase (PYK), EC 2.7.1.40
   ADP + H+ + Phosphoenolpyruvate -> ATP + Pyruvate  (cytosol)
   Genes: WP_006782997.1

3. L-lactate dehydrogenase (LDH_L), EC 1.1.1.27
   L-Lactate + NAD+ <-> H+ + NADH + Pyruvate  (cytosol)
   Genes: WP_034858983.1

4. Glycine-cleavage complex (GCCc), EC 1.8.1.4
   NAD+ + Dihydrolipolprotein -> H+ + NADH + Lipoylprotein  (cytosol)
   Genes: WP_006780125.1 or (WP_006780125.1 and WP_006780258.1 and WP_006780259.1 and WP_006780260.1)

5. Phosphoglycerate mutase (PGM), EC 5.4.2.12
   D-Glycerate 2-phosphate <-> 3-Phospho-D-glycerate  (cytosol)
   Genes: WP_006780211.1 or WP_006780367.1 or WP_006781932.1 or WP_006782946.1

6. Phosphoglycerate kinase (PGK), EC 2.7.2.3
   3-Phospho-D-glycerate + ATP <-> 3-Phospho-D-glyceroyl phosphate + ADP  (cytosol)
   Genes: WP_006781941.1

7. Glyceraldehyde-3-phosphate dehydrogenase (GAPD), EC 1.2.1.59
   Glyceraldehyde 3-phosphate + NAD+ + Phosphate <-> 3-Phospho-D-glyceroyl phosphate + H+ + NADH  (cytosol)
   Genes: WP_006781942.1

8. Fructose-bisphosphate aldolase (FBA), EC 4.1.2.13
   D-Fructose 1,6-bisphosphate <-> Dihydroxyacetone phosphate + Glyceraldehyde 3-phosphate  (cytosol)
   Genes: WP_006778475.1 or WP_006779220.1 or WP_006781643.1 or WP_006781821.1

9. Triose-phosphate isomerase (TPI), EC 5.3.1.1
   Dihydroxyacetone phosphate <-> Glyceraldehyde 3-phosphate  (cytosol)
   Genes: WP_006781536.1 or WP_006781940.1

10. Fructose-bisphosphatase (FBP), EC 3.1.3.11
   D-Fructose 1,6-bisphosphate + H2O -> D-Fructose 6-phosphate + Phosphate  (cytosol)
   Genes: WP_006778885.1

11. Phosphofructokinase (PFK), EC 2.7.1.11
   ATP + D-Fructose 6-phosphate -> ADP + D-Fructose 1,6-bisphosphate + H+  (cytosol)
   Genes: WP_006779925.1 or WP_006781534.1 or WP_006783167.1 or WP_034860200.1

12. Glucose-6-phosphate isomerase (PGI), EC 5.3.1.9
   D-Glucose 6-phosphate <-> D-Fructose 6-phosphate  (cytosol)
   Genes: WP_006778208.1 or WP_006778283.1 or WP_006780459.1

13. Glucose-6-phosphate phosphatase (G6PP), EC 3.1.3.9
   D-Glucose 6-phosphate + H2O -> D-Glucose + Phosphate  (cytosol)
   Genes: WP_006779134.1

14. Hexokinase (D-glucose:ATP) (HEX1), EC 2.7.1.2
   ATP + D-Glucose -> ADP + D-Glucose 6-phosphate + H+  (cytosol)
   Genes: WP_006778215.1 or WP_006781539.1 or WP_006782060.1 or WP_006782252.1

15. 1,4-alpha-glucan branching enzyme (glycogen -> bglycogen) (GLBRAN2), EC 2.4.1.18
   Glycogen -> Branching glycogen  (cytosol)
   Genes: WP_006778183.1

16. Glycogen phosphorylase (GLCP2), EC 2.4.1.1
   Branching glycogen + Phosphate -> D-Glucose 1-phosphate  (cytosol)
   Genes: WP_006779630.1 or WP_034859697.1

17. Glucose-1-phosphate adenylyltransferase (GLGC), EC 2.7.7.27
   ATP + D-Glucose 1-phosphate + H+ -> ADPglucose + Diphosphate  (cytosol)
   Genes: WP_006778272.1 or WP_006778273.1

18. Glycogen synthase (ADPGlc) (GLCS1), EC 2.4.1.21
   ADPglucose -> ADP + Glycogen + H+  (cytosol)
   Genes: WP_006778723.1 or WP_006779129.1

19. Glycogen phosphorylase (GLCP)
   Glycogen + Phosphate -> D-Glucose 1-phosphate  (cytosol)
   Genes: WP_006778183.1 or WP_006779630.1 or WP_034859697.1